One subsystem of Lactobacillus_salivarius (ChildrenGutMicrobialGEMs), a genome-scale metabolic model of Ligilactobacillus salivarius: 12 reactions.

reaction | equation | compartment | EC | gene rule | PMID
L-Homoserine:NADP+ oxidoreductase | NADP + L-Homoserine <=> H+ + L-Aspartate4-semialdehyde + NADPH | cyrosol | 1.1.1.3 | - | -
L-Homoserine:NAD+ oxidoreductase | L-Homoserine + NAD <=> H+ + L-Aspartate4-semialdehyde + NADH | cyrosol | 1.1.1.3 | - | -
L-Cystathionine Lysteine-lyase (deaminating) | H2O + Cystathionine => L-Cysteine + NH3 + 2-Oxobutyrate | cyrosol | 4.4.1.1 | - | -
3-Phosphoserine:2-oxoglutarate aminotransferase | 2-Oxoglutarate + phosphoserine <=> L-Glutamate + 3-Phosphonooxypyruvate | cyrosol | 2.6.1.52 | - | -
3-Phospho-D-glycerate:NAD+ 2-oxidoreductase | NAD + 3-Phosphoglycerate <=> H+ + NADH + 3-Phosphonooxypyruvate | cyrosol | 1.1.1.95 | - | -
ATP:L-homoserine O-phosphotransferase | ATP + L-Homoserine <=> ADP + O-Phospho-L-homoserine | cyrosol | 2.7.1.39 | - | -
O-Phospho-L-homoserine phospho-lyase (adding water) | H2O + O-Phospho-L-homoserine => H+ + L-Threonine + Phosphate | cyrosol | 4.2.3.1 | - | -
5,10-Methylenetetrahydrofolate:glycine hydroxymethyltransferase | H2O + Glycine + 5-10-Methylenetetrahydrofolate <=> Tetrahydrofolate + L-Serine | cyrosol | 2.1.2.1 | - | -
L-serine ammonia-lyase | L-Serine => Pyruvate + NH3 | cyrosol | 4.2.1.13 | - | -
ATP:L-aspartate 4-phosphotransferase | H+ + ATP + L-Aspartate <=> ADP + 4-Phospho-L-aspartate | cyrosol | 2.7.2.4 | - | -
L-Aspartate-4-semialdehyde:NADP+ oxidoreductase (phosphorylating) | NADPH + 4-Phospho-L-aspartate => Phosphate + NADP + L-Aspartate4-semialdehyde | cyrosol | 1.2.1.11 | - | -
ATP:(R)-glycerate 3-phosphotransferase | ATP + Glycerate <=> ADP + 3-Phosphoglycerate | cyrosol | 2.7.1.31 | - | -

Subsystem: Glycine, serine and threonine metabolism